Butanoate metabolism in Escherichia coli PA31
Subsystem of AGORA2 Escherichia coli PA31, a genome-scale metabolic model of Escherichia coli PA31, version 2.01. It holds 8 reactions and 7 genes.

1. (S)-3-Hydroxybutanoyl-coa[c] 3-epimerase (3HBCOAE), EC 5.1.2.3
   (S)-3-hydroxybutanoyl-CoA(4-) <-> (R)-3-hydroxybutanoyl-CoA(4-)  (cytosol)
   Genes: ECPA31_RS02795 or ECPA31_RS10400

2. Acetyl-CoA:acetoacetyl-CoA transferase, reversible (ACACCTr), EC 2.8.3.8
   Acetoacetyl-CoA + Acetate <-> Acetoacetate + Acetyl-CoA  (cytosol)
   Genes: ECPA31_RS14415 and ECPA31_RS14415

3. Acetyl-CoA:butyrate-CoA transferase, reversible (BUTCTr), EC 2.8.3.8
   Acetate + Butanoyl-CoA <-> Acetyl-CoA + Butyrate  (cytosol)
   Genes: ECPA31_RS14415 and ECPA31_RS14415

4. glutaryl-CoA dehydrogenase (GLUTCOADH2), EC 1.3.8.6
   FAD + glutaryl-CoA(5-) + H+ -> crotonoyl-CoA(4-) + CO2 + FADH2  (cytosol)

5. acyl-CoA dehydrogenase (butanoyl-CoA) (ACOAD1), EC 1.3.8.1
   crotonoyl-CoA(4-) + H+ + NADH <-> Butanoyl-CoA + NAD+  (cytosol)
   Genes: ECPA31_RS12790

6. malate decarboxylating oxidoreductase (decarboxylating) (MALDDH), EC 1.1.1.83
   D-Malate + NAD+ -> CO2 + NADH + Pyruvate  (cytosol)
   Genes: ECPA31_RS13880 and ECPA31_RS13880

7. succinate-semialdehyde dehydrogenase (NAD), reversible (SSALxr), EC 1.2.1.16, 1.2.1.24
   H2O + NAD+ + Succinic semialdehyde <-> 2 H+ + NADH + Succinate  (cytosol)
   Genes: ECPA31_RS15325

8. succinate-semialdehyde dehydrogenase (NADP), reversible (SSALyr), EC 1.2.1.16
   H2O + NADP+ + Succinic semialdehyde <-> 2 H+ + NADPH + Succinate  (cytosol)
   Genes: ECPA31_RS08800